Model Exported from COBRA Toolbox (emilpaulitz/PCM): diacylglycerol synthesis, chloroplast
Organism: an organism or community that the file does not name
5 reactions and 1 gene.

1. phosphatic acid phosphatase (PAP_h1), EC 3.1.3.4
   H2O, water [chloroplast] + [GP1001] PA(16:0/16:0) [chloroplastMembrane] + 0.0206191 prot_G01448 [chloroplast] => Orthophosphate [chloroplast] + [GL0201] DG(16:0/16:0) [chloroplastMembrane]
   Genes: ATZin9_5G64570

2. phosphatic acid phosphatase (PAP_h2), EC 3.1.3.4
   H2O, water [chloroplast] + [GP1001] PA(18:1(9Z)/16:0), prokaryotic [chloroplastMembrane] + 0.0206191 prot_G01448 [chloroplast] => Orthophosphate [chloroplast] + [GL0201] DG(18:1(9Z)/16:0), prokaryotic [chloroplastMembrane]
   Genes: ATZin9_5G64570

3. phosphatic acid phosphatase (PAP_h3), EC 3.1.3.4
   H2O, water [chloroplast] + [GP1001] PA(16:0/18:2(9Z,12Z)), eukaryotic [chloroplastMembrane] + 0.0206191 prot_G01448 [chloroplast] => Orthophosphate [chloroplast] + [GL0201] DG(16:0/18:2(9Z,12Z)), eukaryotic [chloroplastMembrane]
   Genes: ATZin9_5G64570

4. phosphatic acid phosphatase (PAP_h4), EC 3.1.3.4
   H2O, water [chloroplast] + [GP1001] PA(18:2(9Z,12Z)/18:2(9Z,12Z)) [chloroplastMembrane] + 0.0206191 prot_G01448 [chloroplast] => Orthophosphate [chloroplast] + [GL0201] DG(18:2(9Z,12Z)/18:2(9Z,12Z)) [chloroplastMembrane]
   Genes: ATZin9_5G64570

5. phosphatic acid phosphatase (PAP_h5), EC 3.1.3.4
   H2O, water [chloroplast] + [GP1001] PA(18:1(9Z)_18:2(9Z,12Z)) [chloroplastMembrane] + 0.0206191 prot_G01448 [chloroplast] => Orthophosphate [chloroplast] + [GL0201] DG(18:1(9Z)_18:2(9Z,12Z)) [chloroplastMembrane]
   Genes: ATZin9_5G64570